One subsystem of 161899.3 (emmamglass/ProbioticsAndWomensHealth), a genome-scale metabolic model of Corynebacterium singulare: 3 reactions and 2 genes.
The model file names no subsystems; reactions are grouped by the subsystem or pathway that their identifiers have in BiGG, VMH, KEGG or MetaCyc, so a group may be only a fragment of its pathway.
Identifiers like csx:CSING_08775 are KEGG genes, often of other species, which seem to stand in for this genome's matching genes.

1. 1D-myo-Inositol 1-phosphate phosphohydrolase, EC 3.1.3.25
   Inositol 1-phosphate + H2O => L-Inositol + Phosphate  (cytosol)
   Genes: csx:CSING_08775

2. 1D-myo-Inositol 4-phosphate phosphohydrolase, EC 3.1.3.25
   Inositol 4-phosphate + H2O => Phosphate + L-Inositol  (cytosol)
   Genes: csx:CSING_08775

3. Inositol-1,3,4,5-Tetrakisphosphate 3-Phosphatase, EC 3.1.3.62
   Inositol 1,3,4,5-tetrakisphosphate + H2O <=> Ins(1,4,5)P3 + Phosphate  (cytosol)
   Genes: fmo:C4N19_07540

Subsystem: Inositol phosphate metabolism